# Microbial metabolism in diverse environments - Gordonia phthalatica (part 2 of 2)
KEGG pathway goq01120
Organism: Gordonia phthalatica (Prokaryotes > Bacteria > Actinomycetota > Gordonia)
Genes are placed on KEGG's reference pathway by orthology. The organism may not use every step.
Only part of this genome's gene assignments is listed here.

Further reactions
* (S)-3-Hydroxybutanoyl-CoA <=> Acetoacetyl-CoA. (S)-3-Hydroxybutanoyl-CoA + NADP+ <=> Acetoacetyl-CoA + NADPH + H+ (R01976, EC 1.1.1.157). Catalysed by 3-hydroxybutyryl-CoA dehydrogenase: ACH46_02625, ACH46_07705, ACH46_13355, ACH46_14685.
* 4-Methylcatechol <=> 3-Methyl-cis,cis-hexadienedioate. 4-Methylcatechol + Oxygen <=> 3-Methyl-cis,cis-hexadienedioate (R05299, EC 1.13.11.1). Catalysed by catechol 1,2-dioxygenase: ACH46_01640.
* Oxaloacetate <=> Phosphoenolpyruvate. GTP + Oxaloacetate <=> GDP + Phosphoenolpyruvate + CO2 (R00431, EC 4.1.1.32). Catalysed by phosphoenolpyruvate carboxykinase (GTP): ACH46_19470.
* Oxaloacetate <=> Phosphoenolpyruvate. ITP + Oxaloacetate <=> IDP + Phosphoenolpyruvate + CO2 (R00726, EC 4.1.1.32). Catalysed by phosphoenolpyruvate carboxykinase (GTP): ACH46_19470.
* L-Glutamate <=> L-Glutamine. 2 L-Glutamate + NADP+ <=> L-Glutamine + 2-Oxoglutarate + NADPH + H+ (R00114, EC 1.4.1.13). Catalysed by glutamate synthase (NADPH) large chain: ACH46_00875; glutamate synthase (NADPH) small chain: gltD.
* L-Glutamate <=> 2-Oxoglutarate. L-Glutamate + NAD+ + H2O <=> 2-Oxoglutarate + Ammonia + NADH + H+ (R00243, EC 1.4.1.2, 1.4.1.3). Catalysed by glutamate dehydrogenase (NAD(P)+): ACH46_18345; glutamate dehydrogenase: ACH46_08085.
* 2-Oxoglutarate <=> Succinyl-CoA. 2-Oxoglutarate + CoA + NAD+ <=> Succinyl-CoA + CO2 + NADH + H+ (R08549, EC 1.2.1.105). Catalysed by dihydrolipoyl dehydrogenase: ACH46_02575; multifunctional 2-oxoglutarate metabolism enzyme: kgd (ACH46_07035).
* L-Glutamate <=> 4-Aminobutanoate. L-Glutamate <=> 4-Aminobutanoate + CO2 (R00261, EC 4.1.1.15). Catalysed by glutamate decarboxylase: ACH46_02280.
* 4-Aminobutanoate <=> Succinate semialdehyde. 4-Aminobutanoate + 2-Oxoglutarate <=> Succinate semialdehyde + L-Glutamate (R01648, EC 2.6.1.19). Catalysed by 4-aminobutyrate aminotransferase: ACH46_18330.
* Isocitrate <=> Glyoxylate. Isocitrate <=> Succinate + Glyoxylate (R00479, EC 4.1.3.1). Catalysed by isocitrate/methylisocitrate lyase: ACH46_02620.
* 3-Phospho-D-glycerate <=> 3-Phosphonooxypyruvate. 3-Phospho-D-glycerate + NAD+ <=> 3-Phosphonooxypyruvate + NADH + H+ (R01513, EC 1.1.1.95). Catalysed by D-3-phosphoglycerate dehydrogenase / 2-oxoglutarate reductase: ACH46_14130.
* L-Serine <=> 5,10-Methylenetetrahydromethanopterin. L-Serine + 5,6,7,8-Tetrahydromethanopterin <=> 5,10-Methylenetetrahydromethanopterin + Glycine + H2O (R09099, EC 2.1.2.1). Catalysed by glycine hydroxymethyltransferase: ACH46_05355, ACH46_07200.
* 2-Phospho-D-glycerate <=> 3-Phospho-D-glycerate (R01518, EC 5.4.2.11). Catalysed by 2,3-bisphosphoglycerate-dependent phosphoglycerate mutase: gpmA (ACH46_17125).
* 3,4-Dihydroxybenzoate <=> 3-Carboxy-cis,cis-muconate. 3,4-Dihydroxybenzoate + Oxygen <=> 3-Carboxy-cis,cis-muconate (R01631, EC 1.13.11.3). Catalysed by protocatechuate 3,4-dioxygenase, alpha subunit: ACH46_18540; protocatechuate 3,4-dioxygenase, beta subunit: ACH46_18545.
* Formate <=> CO2. Formate + NAD+ <=> H+ + CO2 + NADH (R00519, EC 1.17.1.9). Catalysed by formate dehydrogenase major subunit: ACH46_14325, ACH46_14330; formate dehydrogenase iron-sulfur subunit: ACH46_14320.
* Benzoyl-CoA <=> 2,3-Epoxy-2,3-dihydrobenzoyl-CoA. Benzoyl-CoA + NADPH + H+ + Oxygen <=> 2,3-Epoxy-2,3-dihydrobenzoyl-CoA + NADP+ + H2O (R09555, EC 1.14.13.208). Catalysed by benzoyl-CoA 2,3-epoxidase subunit B: ACH46_13370.
* 2,3-Dihydroxytoluene <=> 2-Hydroxy-6-keto-2,4-heptadienoate. 2,3-Dihydroxytoluene + Oxygen <=> 2-Hydroxy-6-keto-2,4-heptadienoate (R04089, EC 1.13.11.2). Catalysed by catechol 2,3-dioxygenase: ACH46_18260.
* S-(Hydroxymethyl)glutathione <=> S-Formylglutathione. S-(Hydroxymethyl)glutathione + NAD+ <=> S-Formylglutathione + NADH + H+ (R06983, EC 1.1.1.284). Catalysed by S-(hydroxymethyl)glutathione dehydrogenase / alcohol dehydrogenase: ACH46_13050.
* Toluene <=> o-Cresol. Toluene + Oxygen + NADH + H+ <=> o-Cresol + NAD+ + H2O (R03560, EC 1.14.13.243). Catalysed by phenol/toluene 2-monooxygenase (NADH) P3/A3: ACH46_03535; phenol/toluene 2-monooxygenase (NADH) P1/A1: ACH46_03525; phenol/toluene 2-monooxygenase (NADH) P2/A2: ACH46_03530; phenol/toluene 2-monooxygenase (NADH) P4/A4: ACH46_03540; phenol/toluene 2-monooxygenase (NADH) P5/A5: ACH46_03545.
* o-Cresol <=> 2,3-Dihydroxytoluene. o-Cresol + Oxygen + NADH + H+ <=> 2,3-Dihydroxytoluene + NAD+ + H2O (R03608, EC 1.14.13.243). Catalysed by phenol/toluene 2-monooxygenase (NADH) P3/A3: ACH46_03535; phenol/toluene 2-monooxygenase (NADH) P1/A1: ACH46_03525; phenol/toluene 2-monooxygenase (NADH) P2/A2: ACH46_03530; phenol/toluene 2-monooxygenase (NADH) P4/A4: ACH46_03540; phenol/toluene 2-monooxygenase (NADH) P5/A5: ACH46_03545.
* L-Aspartate 4-semialdehyde <=> (2S,4S)-4-Hydroxy-2,3,4,5-tetrahydrodipicolinate. L-Aspartate 4-semialdehyde + Pyruvate <=> (2S,4S)-4-Hydroxy-2,3,4,5-tetrahydrodipicolinate + H2O (R10147, EC 4.3.3.7). Catalysed by 4-hydroxy-tetrahydrodipicolinate synthase: ACH46_04805, ACH46_08980.
* 3-Hydroxypimeloyl-CoA <=> 3-Oxopimeloyl-CoA. 3-Hydroxypimeloyl-CoA + NAD+ <=> 3-Oxopimeloyl-CoA + NADH + H+ (R05305, EC 1.1.1.35). Catalysed by 3-hydroxyacyl-CoA dehydrogenase / enoyl-CoA hydratase / 3-hydroxybutyryl-CoA epimerase: ACH46_19615.
* 3-Oxopimeloyl-CoA <=> Glutaryl-CoA. 3-Oxopimeloyl-CoA + CoA <=> Glutaryl-CoA + Acetyl-CoA (R05586, EC 2.3.1.16). Catalysed by acetyl-CoA acyltransferase: ACH46_17495, ACH46_17635, ACH46_00310, ACH46_08050, ACH46_19355, ACH46_19835.
* Ammonia <=> L-Glutamine. ATP + L-Glutamate + Ammonia <=> ADP + Orthophosphate + L-Glutamine (R00253, EC 6.3.1.2). Catalysed by glutamine synthetase: ACH46_12835, ACH46_12865.
* Acrylic acid <=> Acrylamide. Acrylic acid + Ammonia <=> Acrylamide + H2O (R05551, EC 3.5.1.4). Catalysed by amidase: ACH46_02440, ACH46_08815.
* 3'-Phosphoadenylyl sulfate <=> Adenylyl sulfate. 3'-Phosphoadenylyl sulfate + H2O <=> Adenylyl sulfate + Orthophosphate (R00508, EC 3.1.3.7). Catalysed by 3'(2'), 5'-bisphosphate nucleotidase: ACH46_04055.
* O-Succinyl-L-homoserine + Hydrogen sulfide <=> L-Homocysteine + Succinate (R01288, EC 2.5.1.-). Catalysed by O-succinylhomoserine sulfhydrylase: ACH46_17840.
* 3-Oxoadipate <=> 2-Maleylacetate. 3-Oxoadipate + NAD+ <=> 2-Maleylacetate + NADH + H+ (R02988, EC 1.3.1.32). Catalysed by maleylacetate reductase: ACH46_10780.
* 3-Oxoadipate <=> 2-Maleylacetate. 3-Oxoadipate + NADP+ <=> 2-Maleylacetate + NADPH + H+ (R02989, EC 1.3.1.32). Catalysed by maleylacetate reductase: ACH46_10780.
* 3-Oxoadipate <=> 3-Oxoadipyl-CoA. Succinyl-CoA + 3-Oxoadipate <=> Succinate + 3-Oxoadipyl-CoA (R02990, EC 2.8.3.6). Catalysed by 3-oxoadipate CoA-transferase, alpha subunit: ACH46_03505; 3-oxoadipate CoA-transferase, beta subunit: ACH46_03510.
* Ethanol <=> Acetaldehyde. Ethanol + NAD+ <=> Acetaldehyde + NADH + H+ (R00754, EC 1.1.1.1). Catalysed by S-(hydroxymethyl)glutathione dehydrogenase / alcohol dehydrogenase: ACH46_13050; alcohol dehydrogenase, propanol-preferring: ACH46_14595.
* Butanal <=> Butanoyl-CoA. Butanal + CoA + NAD+ <=> Butanoyl-CoA + NADH + H+ (R01172, EC 1.2.1.10). Catalysed by acetaldehyde dehydrogenase (acetylating): ACH46_00615; acetaldehyde dehydrogenase: ACH46_11980.
* Benzoyl phosphate <=> Benzoate. Benzoyl phosphate + H2O <=> Benzoate + Orthophosphate (R01421, EC 3.6.1.7). Catalysed by acylphosphatase: ACH46_08390.
* L-Homoserine <=> L-Aspartate 4-semialdehyde. L-Homoserine + NAD+ <=> L-Aspartate 4-semialdehyde + NADH + H+ (R01773, EC 1.1.1.3). Catalysed by homoserine dehydrogenase: ACH46_07155.
* L-Homoserine <=> L-Aspartate 4-semialdehyde. L-Homoserine + NADP+ <=> L-Aspartate 4-semialdehyde + NADPH + H+ (R01775, EC 1.1.1.3). Catalysed by homoserine dehydrogenase: ACH46_07155.
* Androstenedione <=> Androsta-1,4-diene-3,17-dione. Androstenedione + Acceptor <=> Androsta-1,4-diene-3,17-dione + Reduced acceptor (R09884, EC 1.3.99.4). Catalysed by 3-oxosteroid 1-dehydrogenase: ACH46_03085, ACH46_03205.
* N-Succinyl-LL-2,6-diaminoheptanedioate <=> LL-2,6-Diaminoheptanedioate. N-Succinyl-LL-2,6-diaminoheptanedioate + H2O <=> Succinate + LL-2,6-Diaminoheptanedioate (R02734, EC 3.5.1.18). Catalysed by succinyl-diaminopimelate desuccinylase: ACH46_05930, ACH46_18075.
* LL-2,6-Diaminoheptanedioate <=> meso-2,6-Diaminoheptanedioate (R02735, EC 5.1.1.7). Catalysed by diaminopimelate epimerase: ACH46_09100.
* meso-2,6-Diaminoheptanedioate <=> L-Lysine. meso-2,6-Diaminoheptanedioate <=> L-Lysine + CO2 (R00451, EC 4.1.1.20). Catalysed by diaminopimelate decarboxylase: ACH46_07150.
* 2-Carboxy-2,5-dihydro-5-oxofuran-2-acetate <=> 3-Carboxy-cis,cis-muconate (R03307, EC 5.5.1.2). Catalysed by 3-carboxy-cis,cis-muconate cycloisomerase: ACH46_18535.
* 2-Carboxy-2,5-dihydro-5-oxofuran-2-acetate <=> 2-Oxo-2,3-dihydrofuran-5-acetate. 2-Carboxy-2,5-dihydro-5-oxofuran-2-acetate <=> 2-Oxo-2,3-dihydrofuran-5-acetate + CO2 (R03470, EC 4.1.1.44). Catalysed by 4-carboxymuconolactone decarboxylase: ACH46_16350, ACH46_17710, ACH46_18530.
* D-Allose 6-phosphate <=> D-Allulose 6-phosphate (R09030, EC 5.3.1.6). Catalysed by ribose 5-phosphate isomerase B: ACH46_08140.
* 3-Hydroxy-3-(4-methylpent-3-en-1-yl)glutaryl-CoA <=> 7-Methyl-3-oxo-6-octenoyl-CoA. 3-Hydroxy-3-(4-methylpent-3-en-1-yl)glutaryl-CoA <=> 7-Methyl-3-oxo-6-octenoyl-CoA + Acetate (R08090, EC 4.1.3.4). Catalysed by hydroxymethylglutaryl-CoA lyase: ACH46_08950.
* 7-Methyl-3-oxo-6-octenoyl-CoA <=> 5-Methylhex-4-enoyl-CoA + Acetyl-CoA. 7-Methyl-3-oxo-6-octenoyl-CoA + CoA <=> 5-Methylhex-4-enoyl-CoA + Acetyl-CoA (R08091, EC 2.3.1.16). Catalysed by acetyl-CoA acyltransferase: ACH46_17495, ACH46_17635, ACH46_00310, ACH46_08050, ACH46_19355, ACH46_19835.
* (2E)-5-Methylhexa-2,4-dienoyl-CoA <=> 3-Hydroxy-5-methylhex-4-enoyl-CoA. (2E)-5-Methylhexa-2,4-dienoyl-CoA + H2O <=> 3-Hydroxy-5-methylhex-4-enoyl-CoA (R08093, EC 4.2.1.17). Catalysed by enoyl-CoA hydratase: ACH46_05605, ACH46_16710; 3-hydroxyacyl-CoA dehydrogenase / enoyl-CoA hydratase / 3-hydroxybutyryl-CoA epimerase: ACH46_19615.
* 3-Hydroxy-5-methylhex-4-enoyl-CoA <=> 5-Methyl-3-oxo-4-hexenoyl-CoA. 3-Hydroxy-5-methylhex-4-enoyl-CoA + NAD+ <=> 5-Methyl-3-oxo-4-hexenoyl-CoA + NADH + H+ (R08094, EC 1.1.1.35). Catalysed by 3-hydroxyacyl-CoA dehydrogenase / enoyl-CoA hydratase / 3-hydroxybutyryl-CoA epimerase: ACH46_19615.
* 5-Methyl-3-oxo-4-hexenoyl-CoA <=> 3-Methylcrotonyl-CoA. 5-Methyl-3-oxo-4-hexenoyl-CoA + CoA <=> 3-Methylcrotonyl-CoA + Acetyl-CoA (R08095, EC 2.3.1.16). Catalysed by acetyl-CoA acyltransferase: ACH46_17495, ACH46_17635, ACH46_00310, ACH46_08050, ACH46_19355, ACH46_19835.
* 2-Chloromaleylacetate <=> 2-Maleylacetate. 2-Chloromaleylacetate + NADH <=> 2-Maleylacetate + NAD+ + Cl- (R05355, EC 1.3.1.32). Catalysed by maleylacetate reductase: ACH46_10780.
* 2,3,4,5-Tetrahydrodipicolinate <=> (2S,4S)-4-Hydroxy-2,3,4,5-tetrahydrodipicolinate. 2,3,4,5-Tetrahydrodipicolinate + NAD+ + H2O <=> (2S,4S)-4-Hydroxy-2,3,4,5-tetrahydrodipicolinate + NADH + H+ (R04198, EC 1.17.1.8). Catalysed by 4-hydroxy-tetrahydrodipicolinate reductase: ACH46_08830.
* 2,3,4,5-Tetrahydrodipicolinate <=> (2S,4S)-4-Hydroxy-2,3,4,5-tetrahydrodipicolinate. 2,3,4,5-Tetrahydrodipicolinate + NADP+ + H2O <=> (2S,4S)-4-Hydroxy-2,3,4,5-tetrahydrodipicolinate + NADPH + H+ (R04199, EC 1.17.1.8). Catalysed by 4-hydroxy-tetrahydrodipicolinate reductase: ACH46_08830.
* 2-Bromomaleylacetate <=> 2-Maleylacetate. 2-Bromomaleylacetate + NADH + H+ <=> 2-Maleylacetate + NAD+ + Bromide (R07781, EC 1.3.1.32). Catalysed by maleylacetate reductase: ACH46_10780.
* 2,3,4,5-Tetrahydrodipicolinate <=> N-Succinyl-2-L-amino-6-oxoheptanedioate. Succinyl-CoA + 2,3,4,5-Tetrahydrodipicolinate + H2O <=> CoA + N-Succinyl-2-L-amino-6-oxoheptanedioate (R04365, EC 2.3.1.117). Catalysed by 2,3,4,5-tetrahydropyridine-2,6-dicarboxylate N-succinyltransferase: ACH46_05925.
* N-Succinyl-LL-2,6-diaminoheptanedioate <=> N-Succinyl-2-L-amino-6-oxoheptanedioate. N-Succinyl-LL-2,6-diaminoheptanedioate + 2-Oxoglutarate <=> N-Succinyl-2-L-amino-6-oxoheptanedioate + L-Glutamate (R04475, EC 2.6.1.17). Catalysed by acetylornithine/N-succinyldiaminopimelate aminotransferase: ACH46_11815; N-succinyldiaminopimelate aminotransferase: ACH46_03815.
* 3-Sulfocatechol <=> 2-Hydroxymuconate. 3-Sulfocatechol + Oxygen + H2O <=> 2-Hydroxymuconate + Sulfite (R07795, EC 1.13.11.2). Catalysed by catechol 2,3-dioxygenase: ACH46_18260.
* Chloroacetaldehyde <=> Chloroacetic acid. Chloroacetaldehyde + NAD+ + H2O <=> Chloroacetic acid + NADH + H+ (R05286, EC 1.2.1.3). Catalysed by aldehyde dehydrogenase (NAD+): ACH46_00305, ACH46_00390, ACH46_16335, ACH46_17310.
* trans-3-Chloro-2-propene-1-ol <=> trans-3-Chloroallyl aldehyde. trans-3-Chloro-2-propene-1-ol + NAD+ <=> trans-3-Chloroallyl aldehyde + NADH + H+ (R05233, EC 1.1.1.1). Catalysed by S-(hydroxymethyl)glutathione dehydrogenase / alcohol dehydrogenase: ACH46_13050; alcohol dehydrogenase, propanol-preferring: ACH46_14595.
* trans-3-Chloroallyl aldehyde <=> trans-3-Chloroacrylic acid. trans-3-Chloroallyl aldehyde + H2O <=> trans-3-Chloroacrylic acid + 2 H+ (R05237, EC 1.2.1.3). Catalysed by aldehyde dehydrogenase (NAD+): ACH46_00305, ACH46_00390, ACH46_16335, ACH46_17310.
* cis-3-Chloro-2-propene-1-ol <=> cis-3-Chloroallyl aldehyde. cis-3-Chloro-2-propene-1-ol + NAD+ <=> cis-3-Chloroallyl aldehyde + NADH + H+ (R05234, EC 1.1.1.1). Catalysed by S-(hydroxymethyl)glutathione dehydrogenase / alcohol dehydrogenase: ACH46_13050; alcohol dehydrogenase, propanol-preferring: ACH46_14595.
* cis-3-Chloroallyl aldehyde <=> cis-3-Chloroacrylic acid. cis-3-Chloroallyl aldehyde + H2O <=> cis-3-Chloroacrylic acid + 2 H+ (R05238, EC 1.2.1.3). Catalysed by aldehyde dehydrogenase (NAD+): ACH46_00305, ACH46_00390, ACH46_16335, ACH46_17310.
* 3-Vinylcatechol <=> 2-Hydroxy-6-oxoocta-2,4,7-trienoate. 3-Vinylcatechol + Oxygen <=> 2-Hydroxy-6-oxoocta-2,4,7-trienoate (R05404, EC 1.13.11.2). Catalysed by catechol 2,3-dioxygenase: ACH46_18260.
* 2-Hydroxy-6-oxoocta-2,4,7-trienoate <=> 2-Hydroxy-2,4-pentadienoate + Acrylic acid. 2-Hydroxy-6-oxoocta-2,4,7-trienoate + H2O <=> 2-Hydroxy-2,4-pentadienoate + Acrylic acid (R05362, EC 3.7.1.9). Catalysed by 2-hydroxymuconate-semialdehyde hydrolase: ACH46_18245.
* Phenylacetaldehyde <=> Phenylacetic acid. Phenylacetaldehyde + NAD+ + H2O <=> Phenylacetic acid + NADH + H+ (R02536, EC 1.2.1.39). Catalysed by phenylacetaldehyde dehydrogenase: ACH46_13905, ACH46_16235.
* Benzoylacetyl-CoA <=> Benzoyl-CoA. Benzoylacetyl-CoA + CoA <=> Benzoyl-CoA + Acetyl-CoA (R05506, EC 2.3.1.16). Catalysed by acetyl-CoA acyltransferase: ACH46_17495, ACH46_17635, ACH46_00310, ACH46_08050, ACH46_19355, ACH46_19835.
* Phenylpropanoate <=> cis-3-(Carboxy-ethyl)-3,5-cyclo-hexadiene-1,2-diol. Phenylpropanoate + Oxygen + NADH + H+ <=> cis-3-(Carboxy-ethyl)-3,5-cyclo-hexadiene-1,2-diol + NAD+ (R06782, EC 1.14.12.19). Catalysed by 3-phenylpropionate/trans-cinnamate dioxygenase ferredoxin reductase component: ACH46_18920, ACH46_19575.
* 4-Chlorocatechol <=> 3-Chloro-cis,cis-muconate. 4-Chlorocatechol + Oxygen <=> 3-Chloro-cis,cis-muconate (R04258, EC 1.13.11.1). Catalysed by catechol 1,2-dioxygenase: ACH46_01640.
* 4-Chlorocatechol <=> 5-Chloro-2-hydroxymuconic semialdehyde. 4-Chlorocatechol + Oxygen <=> 5-Chloro-2-hydroxymuconic semialdehyde (R05406, EC 1.13.11.2). Catalysed by catechol 2,3-dioxygenase: ACH46_18260.
* Limonene-1,2-epoxide <=> Limonene-1,2-diol. Limonene-1,2-epoxide + H2O <=> Limonene-1,2-diol (R05784, EC 3.3.2.8). Catalysed by limonene-1,2-epoxide hydrolase: ACH46_04690.
* 2,5-Dichloro-4-oxohex-2-enedioate <=> 2-Chloro-3-oxoadipate. 2,5-Dichloro-4-oxohex-2-enedioate + 2 NADH + 2 H+ <=> 2-Chloro-3-oxoadipate + Hydrochloric acid + 2 NAD+ (R06848, EC 1.3.1.32). Catalysed by maleylacetate reductase: ACH46_10780.
* 1-Hydroxymethylnaphthalene <=> 1-Naphthaldehyde. 1-Hydroxymethylnaphthalene + NAD+ <=> 1-Naphthaldehyde + NADH + H+ (R06917, EC 1.1.1.1). Catalysed by S-(hydroxymethyl)glutathione dehydrogenase / alcohol dehydrogenase: ACH46_13050; alcohol dehydrogenase, propanol-preferring: ACH46_14595.
* (2-Naphthyl)methanol <=> 2-Naphthaldehyde. (2-Naphthyl)methanol + NAD+ <=> 2-Naphthaldehyde + NADH + H+ (R06927, EC 1.1.1.1). Catalysed by S-(hydroxymethyl)glutathione dehydrogenase / alcohol dehydrogenase: ACH46_13050; alcohol dehydrogenase, propanol-preferring: ACH46_14595.
* 2-Phenylacetamide <=> Phenylacetic acid. 2-Phenylacetamide + H2O <=> Phenylacetic acid + Ammonia (R02540, EC 3.5.1.4). Catalysed by amidase: ACH46_02440, ACH46_08815.
* Benzamide <=> Benzoate. Benzamide + H2O <=> Benzoate + Ammonia (R05590, EC 3.5.1.4). Catalysed by amidase: ACH46_02440, ACH46_08815.
* 3-Fluorocatechol <=> 2-Fluoro-cis,cis-muconate. 3-Fluorocatechol + Oxygen <=> 2-Fluoro-cis,cis-muconate (R08114, EC 1.13.11.1). Catalysed by catechol 1,2-dioxygenase: ACH46_01640.
* 4-Fluorocatechol <=> 3-Fluoro-cis,cis-muconate. 4-Fluorocatechol + Oxygen <=> 3-Fluoro-cis,cis-muconate (R08115, EC 1.13.11.1). Catalysed by catechol 1,2-dioxygenase: ACH46_01640.
* Tetrachlorocatechol <=> Tetrachloro-cis,cis-muconate. Tetrachlorocatechol + Oxygen <=> Tetrachloro-cis,cis-muconate (R09134, EC 1.13.11.1). Catalysed by catechol 1,2-dioxygenase: ACH46_01640.
* 2,3,5-Trichloromaleylacetate <=> 2,4-Dichloro-3-oxoadipate. 2,3,5-Trichloromaleylacetate + 2 NADH + 2 H+ <=> 2,4-Dichloro-3-oxoadipate + 2 NAD+ + Hydrochloric acid (R09137, EC 1.3.1.32). Catalysed by maleylacetate reductase: ACH46_10780.
* 2,3,5-Trichloromaleylacetate <=> 2,4-Dichloro-3-oxoadipate. 2,3,5-Trichloromaleylacetate + 2 NADPH + 2 H+ <=> 2,4-Dichloro-3-oxoadipate + 2 NADP+ + Hydrochloric acid (R09138, EC 1.3.1.32). Catalysed by maleylacetate reductase: ACH46_10780.
* 2-Chloro-5-methylmaleylacetate <=> 5-Methylmaleylacetate. 2-Chloro-5-methylmaleylacetate + NADH + H+ <=> 5-Methylmaleylacetate + NAD+ + Hydrochloric acid (R09223, EC 1.3.1.32). Catalysed by maleylacetate reductase: ACH46_10780.
* 5-Methylmaleylacetate <=> 2-Methyl-3-oxoadipate. 5-Methylmaleylacetate + NADH + H+ <=> 2-Methyl-3-oxoadipate + NAD+ (R09224, EC 1.3.1.32). Catalysed by maleylacetate reductase: ACH46_10780.
* (4S)-Limonene-1,2-epoxide <=> (1R,2R,4S)-Limonene-1,2-diol. (4S)-Limonene-1,2-epoxide + H2O <=> (1R,2R,4S)-Limonene-1,2-diol (R09387, EC 3.3.2.8). Catalysed by limonene-1,2-epoxide hydrolase: ACH46_04690.
* 5-Androstene-3,17-dione <=> Androstenedione (R09955, EC 5.3.3.1). Catalysed by steroid Delta-isomerase: ACH46_03070.
* 3,24-Dioxocholest-4-en-26-oyl-CoA <=> 3-Oxochol-4-en-24-oyl-CoA. 3,24-Dioxocholest-4-en-26-oyl-CoA + CoA <=> 3-Oxochol-4-en-24-oyl-CoA + Propanoyl-CoA (R13467, EC 2.3.1.16). Catalysed by acetyl-CoA acyltransferase: ACH46_17495, ACH46_17635, ACH46_00310, ACH46_08050, ACH46_19355, ACH46_19835.
* 3,22-Dioxochol-4-en-24-oyl-CoA <=> 3-Oxopregnene-20-carboxyl-CoA. 3,22-Dioxochol-4-en-24-oyl-CoA + CoA <=> 3-Oxopregnene-20-carboxyl-CoA + Acetyl-CoA (R13471, EC 2.3.1.16). Catalysed by acetyl-CoA acyltransferase: ACH46_17495, ACH46_17635, ACH46_00310, ACH46_08050, ACH46_19355, ACH46_19835.
* 3-Oxo-4,17-pregnadiene-20-carboxyl-CoA <=> 17-Hydroxy-3-oxo-4-pregnene-20-carboxyl-CoA. 3-Oxo-4,17-pregnadiene-20-carboxyl-CoA + H2O <=> 17-Hydroxy-3-oxo-4-pregnene-20-carboxyl-CoA (R13473, EC 4.2.1.-). Catalysed by 3-oxo-4,17-pregnadiene-20-carboxyl-CoA hydratase alpha subunit: ACH46_03140.
* 3-[(3aS,4S,5R,7aS)-5-Hydroxy-7a-methyl-1-oxooctahydro-1H-inden-4-yl]-3-oxopropanoyl-CoA <=> (3aS,4S,5R,7aS)-5-Hydroxy-7a-methyl-1-oxooctahydro-1H-indene-4-carboxyl-CoA + Acetyl-CoA. 3-[(3aS,4S,5R,7aS)-5-Hydroxy-7a-methyl-1-oxooctahydro-1H-inden-4-yl]-3-oxopropanoyl-CoA + CoA <=> (3aS,4S,5R,7aS)-5-Hydroxy-7a-methyl-1-oxooctahydro-1H-indene-4-carboxyl-CoA + Acetyl-CoA (R13479, EC 2.3.1.16). Catalysed by acetyl-CoA acyltransferase: ACH46_17495, ACH46_17635, ACH46_00310, ACH46_08050, ACH46_19355, ACH46_19835.
* (3aS,4S,5R,7aS)-5-Hydroxy-7a-methyl-1-oxooctahydro-1H-indene-4-carboxyl-CoA <=> (7aS)-7a-Methyl-1,5-dioxo-2,3,5,6,7,7a-hexahydro-1H-indene-4-carboxyl-CoA (R13480). Catalysed by acyl-CoA dehydrogenase: ACH46_17570.
* 9-Carboxy-6-methyl-3,7-dioxononanoyl-CoA <=> 7-Carboxy-4-methyl-5-oxoheptanoyl-CoA. 9-Carboxy-6-methyl-3,7-dioxononanoyl-CoA + CoA <=> 7-Carboxy-4-methyl-5-oxoheptanoyl-CoA + Acetyl-CoA (R13483, EC 2.3.1.16). Catalysed by acetyl-CoA acyltransferase: ACH46_17495, ACH46_17635, ACH46_00310, ACH46_08050, ACH46_19355, ACH46_19835.

Other genes on the map
* ACH46_03130: acyl-CoA dehydrogenase [K22821; EC 1.3.99.-]
* ACH46_03335: enoyl-CoA hydratase [K28232; EC 4.2.1.-]

Modules complete in this genome
* Ectoine biosynthesis, aspartate => ectoine (M00033)
* Pentose phosphate pathway, non-oxidative phase, fructose-6P => ribose-5P (M00007)
* Assimilatory sulfate reduction, sulfate => H2S (M00176)
* Dissimilatory nitrate reduction, nitrate => ammonia (M00530)
* Catechol meta-cleavage, catechol => acetyl-CoA / 4-methylcatechol => propanoyl-CoA (M00569)
* Phosphate acetyltransferase-acetate kinase pathway, acetyl-CoA => acetate (M00579)
* Methylcitrate cycle (M00982)
